AGORA2 Kocuria palustris PEL: Nucleotide interconversion
Organism: Kocuria palustris PEL
62 reactions and 36 genes.
Reactions are grouped by the subsystem they have in other AGORA2 strains.

reaction | equation | compartment | EC | gene rule | PMID
ADAD: deoxycytidine kinase | ATP + Deoxycytidine ⇌ ADP + dCMP + proton | cytoplasm | 2.7.1.74 | - | -
CYTK2: Cytidylate Kinase (dCMP) | ATP + dCMP ⇌ ADP + dCDP | cytoplasm | 2.7.4.13, 2.7.4.14, 2.7.4.25 | g.25806.CDS.2537 | -
ADK8: adenylate kinase (dCTP) | AMP + dCTP ⇌ ADP + dCDP | cytoplasm | - | 1236550.3.268_17.peg | -
NDPK7: Nucleoside-Diphosphate Kinase (ATP:dCDP) | ATP + dCDP ⇌ ADP + dCTP | cytoplasm | 2.7.4.6 | g.25806.CDS.988 | -
DCTPD: dCTP deaminase | dCTP + Water + proton → dUTP + Ammonium | cytoplasm | 3.5.4.13 | g.25806.CDS.872 | -
ADK11: adenylate kinase (dUTP) | AMP + dUTP ⇌ ADP + dUDP | cytoplasm | - | 1236550.3.268_17.peg | -
NDPK6: Nucleoside-Diphosphate Kinase (ATP:dUDP) | ATP + dUDP ⇌ ADP + dUTP | cytoplasm | 2.7.4.6 | g.25806.CDS.988 | -
URIDK3: ATP:dUMP Phosphotransferase | ATP + dUMP ⇌ ADP + dUDP | cytoplasm | 3.2.1.18 | g.25806.CDS.1531 or g.25806.CDS.334 | -
ADK1: Adenylate Kinase | AMP + ATP ⇌ 2 ADP | cytoplasm | 2.7.4.3 | 1236550.3.268_17.peg | -
ADK3: Adentylate Kinase (GTP) | AMP + GTP ⇌ ADP + GDP | cytoplasm | 2.7.4.10, 2.7.4.4 | 1236550.3.268_17.peg | -
ADNCYC: Adenylate Cyclase | ATP → 3,5-cyclic AMP(1-) + Diphosphate | cytoplasm | 4.6.1.1 | g.25806.CDS.1225 or g.25806.CDS.1519 or g.25806.CDS.1225 or g.25806.CDS.1519 | -
ADPRDP: ADPribose Diphosphatase | ADPribose + Water → AMP + 2 proton + alpha-D-Ribose 5-phosphate | cytoplasm | 3.6.1.13 | g.25806.CDS.766 or g.25806.CDS.2044 | -
ADSS: Adenylosuccinate Synthase | L-aspartate + GTP + IMP → N6-(1,2-Dicarboxyethyl)-AMP + GDP + 2 proton + hydrogenphosphate | cytoplasm | 6.3.4.4 | 1236550.3.988.peg | -
BPNT: 3, 5-Bisphosphate Nucleotidase | Water + adenosine 3,5-bismonophosphate(4-) → AMP + hydrogenphosphate | cytoplasm | 3.1.3.7, 3.1.3.97 | - | -
CYTK1: Cytidylate Kinase (CMP) | ATP + CMP ⇌ ADP + CDP | cytoplasm | 2.7.4.14, 2.7.4.25 | g.25806.CDS.2537 | -
ADK5: adenylate kinase (CTP) | AMP + CTP ⇌ ADP + CDP | cytoplasm | - | 1236550.3.268_17.peg | -
NDPK3: Nucleoside-Diphosphate Kinase (ATP:CDP) | ATP + CDP ⇌ ADP + CTP | cytoplasm | 2.7.4.6 | g.25806.CDS.988 | -
DCTPD2: dCTP deaminase | CTP + Water + proton → Ammonium + UTP | cytoplasm | 3.5.4.13 | g.25806.CDS.872 | -
CTPS1: CTP Synthase (NH3) | ATP + Ammonium + UTP → ADP + CTP + 2 proton + hydrogenphosphate | cytoplasm | 6.3.4.2 | g.25806.CDS.2503 or g.25806.CDS.1577 | -
NDPK2: Nucleoside-Diphosphate Kinase (ATP:UDP) | ATP + UDP ⇌ ADP + UTP | cytoplasm | 2.7.4.6 | 1236550.3.591_16.peg | -
UTPATPT: Uridine triphosphate:AMP phosphotransferase | AMP + UTP ⇌ ADP + UDP | cytoplasm | 2.7.4.10 | 1236550.3.268_17.peg | -
RNDR3: Ribonucleoside-Diphosphate Reductase (CDP) | CDP + Reduced thioredoxin → dCDP + Water + Oxidized thioredoxin | cytoplasm | 1.17.4.1 | g.25806.CDS.2006 and g.25806.CDS.2189 and g.25806.CDS.2343 | -
DGK1: Deoxyguanylate Kinase (dGMP:ATP) | ATP + dGMP ⇌ ADP + dGDP | cytoplasm | 2.7.4.12, 2.7.4.13, 2.7.4.8 | g.25806.CDS.334 or g.25806.CDS.334 | -
ADK9: adenylate kinase (dGTP) | AMP + dGTP ⇌ ADP + dGDP | cytoplasm | - | 1236550.3.268_17.peg | -
NDPK5: Nucleoside-Diphosphate Kinase (ATP:dGDP) | ATP + dGDP ⇌ ADP + dGTP | cytoplasm | 2.7.4.6 | g.25806.CDS.988 | -
NTPTP1: Nucleoside triphosphate tripolyhydrolase | dGTP + Water → Deoxyguanosine + triphosphate(5-) | cytoplasm | 3.1.5.1 | g.25806.CDS.1445 | -
ADK2: adenylate kinase (Inorganic triphosphate) | AMP + triphosphate(5-) ⇌ ADP + Diphosphate | cytoplasm | 2.7.4.3 | g.25806.CDS.153 | -
DURIK1: Deoxyuridine Kinase (ATP:Deoxyuridine) | ATP + Deoxyuridine → ADP + dUMP + proton | cytoplasm | 2.7.1.145, 2.7.1.21 | g.25806.CDS.2009 | -
TMDS: Thymidylate Synthase | dUMP + 5,10-Methylenetetrahydrofolate → 7,8-Dihydrofolate + dTMP | cytoplasm | 2.1.1.45 | 1236550.3.2295_20.peg | -
DTMPK: DTMP Kinase | ATP + dTMP → ADP + dTDP | cytoplasm | 2.7.4.12, 2.7.4.13, 2.7.4.9 | g.25806.CDS.636 | -
ADK10: adenylate kinase (dTTP) | AMP + dTTP ⇌ ADP + dTDP | cytoplasm | - | 1236550.3.268_17.peg | -
NDPK4: Nucleoside-Diphosphate Kinase (ATP:dTDP) | ATP + dTDP ⇌ ADP + dTTP | cytoplasm | 2.7.4.6 | g.25806.CDS.988 | -
DURIPP: Deoxyuridine Phosphorylase | Deoxyuridine + hydrogenphosphate ⇌ 2-Deoxy-D-ribose 1-phosphate + uracil | cytoplasm | 2.4.2.1, 2.4.2.2, 2.4.2.3, 2.4.2.4 | g.25806.CDS.1733 | -
IMPD: IMP Dehydrogenase | Water + IMP + Nicotinamide adenine dinucleotide → proton + Nicotinamide adenine dinucleotide - reduced + Xanthosine 5-phosphate | cytoplasm | 1.1.1.205 | 1236550.3.221_19.peg | -
GMPS2: GMP Synthase | ATP + L-glutamine + Water + Xanthosine 5-phosphate → AMP + L-glutamate + GMP + 2 proton + Diphosphate | cytoplasm | 6.3.5.2 | 1236550.3.1585_17.peg or 1236550.3.224_17.peg or 1236550.3.225_17.peg | -
GK1: Guanylate Kinase (GMP:ATP) | ATP + GMP ⇌ ADP + GDP | cytoplasm | 2.7.4.8 | g.25806.CDS.334 or g.25806.CDS.334 | -
GK2: guanylate kinase (GMPdATP) | dATP + GMP ⇌ dADP + GDP | cytoplasm | 2.7.4.8 | g.25806.CDS.334 | -
ADK7: adenylate kinase (dATP) | AMP + dATP ⇌ ADP + dADP | cytoplasm | - | 1236550.3.268_17.peg | -
NDPK8: Nucleoside-Diphosphate Kinase (ATP:dADP) | ATP + dADP ⇌ ADP + dATP | cytoplasm | 2.7.4.6 | g.25806.CDS.988 | -
r0345: ATP:AMP Phosphotransferase Ec:2.7.4.11 | ATP + dAMP(2-) ⇌ ADP + dADP | cytoplasm | 2.7.4.11 | g.25806.CDS.153 | -
NTD9: 5-Nucleotidase (GMP) | GMP + Water → Guanosine + hydrogenphosphate | cytoplasm | 3.1.3.5 | g.25806.CDS.220 or g.25806.CDS.675 | -
GNNUC: Guanosine ribohydrolase | Guanosine + Water → Guanine + D-ribose | cytoplasm | 3.2.2.1 | g.25806.CDS.895 | -
r1384: Guanosine Aminohydrolase | Guanosine + Water + proton ⇌ Ammonium + xanthosine | cytoplasm | 3.5.4.15 | g.25806.CDS.258 | -
PUNP7: Purine-Nucleoside Phosphorylase (Xanthosine) | hydrogenphosphate + xanthosine ⇌ alpha-D-Ribose 1-phosphate + Xanthine | cytoplasm | 2.4.2.-, 2.4.2.1 | g.25806.CDS.1733 | -
PUNP1: Purine-Nucleoside Phosphorylase (Adenosine) | Adenosine + hydrogenphosphate ⇌ Adenine + alpha-D-Ribose 1-phosphate | cytoplasm | 2.4.2.1 | g.25806.CDS.1733 | -
XTSNH: Xanthosine hydrolase | Water + xanthosine → D-ribose + Xanthine | cytoplasm | 3.2.2.8 | g.25806.CDS.895 | -
NTD10: 5-Nucleotidase (XMP) | Water + Xanthosine 5-phosphate → hydrogenphosphate + xanthosine | cytoplasm | 3.1.3.5 | g.25806.CDS.675 or g.25806.CDS.220 | -
INSH: Inosine hydrolase | Water + Inosine → Hypoxanthine + D-ribose | cytoplasm | 3.2.2.8 | g.25806.CDS.895 | -
NDPK1: Nucleoside-Diphosphate Kinase (ATP:GDP) | ATP + GDP ⇌ ADP + GTP | cytoplasm | 2.7.4.6 | g.25806.CDS.988 | -
NTD6: 5-Nucleotidase (dAMP) | dAMP(2-) + Water → 2-deoxyadenosine + hydrogenphosphate | cytoplasm | 3.1.3.5, 3.1.3.89 | g.25806.CDS.220 or g.25806.CDS.675 | -
DADA: Deoxyadenosine Deaminase | 2-deoxyadenosine + Water + proton → Deoxyinosine + Ammonium | cytoplasm | 3.5.4.4 | g.25806.CDS.2520 | -
NTD7: 5-Nucleotidase (AMP) | AMP + Water → Adenosine + hydrogenphosphate | cytoplasm | 3.1.3.5 | g.25806.CDS.220 or g.25806.CDS.675 | -
ADNK1: Adenosine Kinase | Adenosine + ATP → ADP + AMP + proton | cytoplasm | 2.7.1.20, 2.7.1.74 | g.25806.CDS.497 | -
NTD8: 5-Nucleotidase (dGMP) | dGMP + Water → Deoxyguanosine + hydrogenphosphate | cytoplasm | 3.1.3.5, 3.1.3.89 | g.25806.CDS.675 or g.25806.CDS.220 | -
RNDR1: Ribonucleoside-Diphosphate Reductase (ADP) | ADP + Reduced thioredoxin → dADP + Water + Oxidized thioredoxin | cytoplasm | 1.17.4.1 | g.25806.CDS.2343 and g.25806.CDS.2189 and g.25806.CDS.2006 | -
RNDR2: Ribonucleoside-Diphosphate Reductase (GDP) | GDP + Reduced thioredoxin → dGDP + Water + Oxidized thioredoxin | cytoplasm | 1.17.4.1 | g.25806.CDS.2343 and g.25806.CDS.2189 and g.25806.CDS.2006 | -
RNDR4: Ribonucleoside-Diphosphate Reductase (UDP) | Reduced thioredoxin + UDP → dUDP + Water + Oxidized thioredoxin | cytoplasm | 1.17.4.1 | g.25806.CDS.2343 and g.25806.CDS.2006 and g.25806.CDS.2189 | -
SADT: Sulfate Adenylyltransferase | ATP + proton + sulfate → 5-adenylyl sulfate(2-) + Diphosphate | cytoplasm | 2.7.7.4 | 1236550.3.954_10.peg or 1236550.3.955_9.peg | -
TMDK1: Thymidine Kinase (ATP:Thymidine) | ATP + Thymidine → ADP + dTMP + proton | cytoplasm | 2.7.1.145, 2.7.1.21 | g.25806.CDS.2009 | -
UMPK: UMP Kinase | ATP + UMP ⇌ ADP + UDP | cytoplasm | 2.7.4.14, 2.7.4.22, 2.7.4.4 | 1236550.3.peg.1176 | -
CYTDK3: ITPcytidine 5-phosphotransferase | Cytidine + ITP(3-) → CMP + proton + IDP(3-) | cytoplasm | 2.7.4.14 | g.25806.CDS.2537 | -
NDPK9: Nucleoside-Diphosphate Kinase (ATP:IDP) | ATP + IDP(3-) ⇌ ADP + ITP(3-) | cytoplasm | 2.7.4.6 | g.25806.CDS.988 | -

Genes: 1236550.3.268_17.peg, g.25806.CDS.153, g.25806.CDS.1225, g.25806.CDS.1519, g.25806.CDS.497, g.25806.CDS.766, g.25806.CDS.2044, 1236550.3.988.peg, g.25806.CDS.2503, g.25806.CDS.1577, g.25806.CDS.2537, g.25806.CDS.2520, g.25806.CDS.872, g.25806.CDS.334, g.25806.CDS.636, g.25806.CDS.2009, g.25806.CDS.1733, 1236550.3.1585_17.peg, 1236550.3.224_17.peg, 1236550.3.225_17.peg, g.25806.CDS.895, 1236550.3.221_19.peg, g.25806.CDS.988, 1236550.3.591_16.peg, g.25806.CDS.675, g.25806.CDS.220, g.25806.CDS.1445, g.25806.CDS.2343, g.25806.CDS.2189, g.25806.CDS.2006, 1236550.3.954_10.peg, 1236550.3.955_9.peg, 1236550.3.2295_20.peg, 1236550.3.peg.1176, g.25806.CDS.1531, g.25806.CDS.258